AGORA2 Helicobacter pylori SNT49: Glycine, serine, alanine, and threonine metabolism
Organism: Helicobacter pylori SNT49
15 reactions and 16 genes.
Reactions are grouped by the subsystem they have in other AGORA2 strains.

- O-Acetyl-L-serine + Pyrazole ⇌ Acetate + beta-Pyrazol-1-ylalanine + H+ in the cytoplasm. O3-acetyl-L-serine:pyrazole 1-(2-amino-2-carboxyethyl)transferase, encoded by WP_000858045.1.
- L-2-amino-3-oxobutanoic acid + H+ → ammonioacetone + CO2 in the cytoplasm. L-2-amino-3-oxobutanoate decarboxylation (spontaneous) (EC 1.1.1.381), encoded by HPSNT_RS03215 or WP_000690569.1. MetaNetX MNXR68366.
- L-aspartate + ATP → 4-Phospho-L-aspartate + ADP in the cytoplasm. aspartate kinase, irreversible, encoded by 1055530.4.1235.peg.
- L-Aspartate 4-semialdehyde + NADP+ + phosphate ⇌ 4-Phospho-L-aspartate + H+ + NADPH in the cytoplasm. aspartate-semialdehyde dehydrogenase (EC 1.2.1.11), encoded by 1055530.4.1191_2.peg. MetaNetX MNXR832.
- Choline + NAD+ → betaine aldehyde + H+ + NADH in the cytoplasm. choline dehydrogenase (EC 1.1.1.-, 1.1.1.1), encoded by HPSNT_RS05325. Rhea 33054; KEGG R08557; MetaNetX MNXR96697.
- L-homoserine + NAD+ ⇌ L-Aspartate 4-semialdehyde + H+ + NADH in the cytoplasm. homoserine dehydrogenase (NADH) (EC 1.1.1.3), encoded by 1055530.4.856.peg. MetaNetX MNXR3044.
- L-homoserine + NADP+ ⇌ L-Aspartate 4-semialdehyde + H+ + NADPH in the cytoplasm. homoserine dehydrogenase (NADPH) (EC 1.1.1.3), encoded by 1055530.4.856.peg. MetaNetX MNXR3045.
- ATP + L-homoserine → ADP + H+ + O-phosphonato-L-homoserine(2-) in the cytoplasm. homoserine kinase (EC 2.7.1.39), encoded by 1055530.4.432_6.peg. Rhea 13988; KEGG R01771; MetaNetX MNXR100737.
- H2O + O-phosphonato-L-homoserine(2-) → phosphate + L-threonine in the cytoplasm. Threonine Synthase (EC 4.2.3.1), encoded by 1055530.4.137.peg. KEGG R01466; MetaNetX MNXR104846.
- H2O + H+ + O-Carbamoyl-L-serine ⇌ CO2 + 2 Ammonium + Pyruvate in the cytoplasm. O-carbamoyl-L-serine ammonia-lyase (decarboxylating; pyruvate-forming), encoded by WP_000146055.1.
- 3-Phospho-D-glycerate + NAD+ ⇌ 3-phosphonatooxypyruvate(3-) + H+ + NADH in the cytoplasm. 3-Phospho-D-glycerateNAD+ 2-oxidoreductase (EC 1.1.1.95), encoded by 1055530.4.1049.peg or 1055530.4.135.peg. MetaNetX MNXR4184.
- 3-phosphonatooxypyruvate(3-) + L-glutamate → 2-Oxoglutarate + O-Phospho-L-serine in the cytoplasm. Phosphoserine Transaminase (EC 2.6.1.52), encoded by 1055530.4.766_2.peg. Rhea 14332; KEGG R04173; MetaNetX MNXR103225.
- H2O + O-Phospho-L-serine → phosphate + L-serine in the cytoplasm. Phosphoserine Phosphatase (L-Serine) (EC 3.1.3.3), encoded by 1055530.4.678_4.peg. Rhea 21211; KEGG R00582; MetaNetX MNXR103260.
- Hydrogen sulfide + L-serine → L-cysteine + H2O in the cytoplasm. L-Serine hydro-lyase (adding homocysteine), encoded by HPSNT_RS00700. MetaNetX MNXR35532.
- L-serine + 5,6,7,8-Tetrahydrofolate ⇌ Glycine + H2O + 5,10-Methylenetetrahydrofolate in the cytoplasm. Glycine Hydroxymethyltransferase, Reversible (EC 2.1.2.1), encoded by 1055530.4.226.peg. Rhea 15484; KEGG R00945; MetaNetX MNXR100142.